Gut microbiome atlas model msp_0043: Peptidoglycan biosynthesis
Organism: Bacteroides coprocola (metagenomic species pangenome msp_0043)
8 reactions.
The model file names no subsystems; reactions are grouped by the subsystem or pathway that their identifiers have in BiGG, VMH, KEGG or MetaCyc, so a group may be only a fragment of its pathway.

1. UDP-N-acetylmuramoyl-L-alanyl-D-glutamyl-L-lysine:alanyl-D-alanine (rxn03140), EC 6.3.2.10
   ATP + Ala-Ala + UDP-N-acetylmuramoyl-L-alanyl-D-glutamyl-L-lysine => ADP + Phosphate + H+ + UDP-N-acetylmuramoyl-L-alanyl-D-glutamyl-L-lysyl-D-alanyl-D-alanine  (cytosol)

2. UDP-N-acetylmuramoyl-L-alanyl-D-glutamyl-L-lysine:alanyl-D-alanine (rxn03141), EC 6.3.2.10
   ATP + Ala-Ala + UDP-N-acetylmuramoyl-L-alanyl-gamma-D-glutamyl-L-lysine => ADP + Phosphate + H+ + UDPMurAc(oyl-L-Ala-D-gamma-Glu-L-Lys-D-Ala-D-Ala)  (cytosol)

3. UDPMurAc(oyl-L-Ala-D-gamma-Glu-L-Lys-D-Ala-D-Ala):undecaprenyl- (rxn03903), EC 2.7.8.13
   Undecaprenylphosphate + UDPMurAc(oyl-L-Ala-D-gamma-Glu-L-Lys-D-Ala-D-Ala) <=> UMP + MurAc(oyl-L-Ala-D-gamma-Glu-L-Lys-D-Ala-D-Ala)-diphospho- undecaprenol  (cytosol)

4. UDPMurAc(oyl-L-Ala-D-gamma-Glu-L-Lys-D-Ala-D-Ala):undecaprenyl- (rxn03904), EC 2.7.8.13
   Undecaprenylphosphate + UDP-N-acetylmuramoyl-L-alanyl-D-glutamyl-6-carboxy-L-lysyl-D-alanyl- D-alanine <=> UMP + Undecaprenyl-diphospho-N-acetylmuramoyl-L-alanyl-D-glutamyl-meso-2-6-diaminopimeloyl-D-alanyl-D-alanine  (cytosol)

5. UDP-N-acetylglucosamine-N-acetylmuramyl-(pentapeptide)pyrophosphoryl-undecaprenol N-acetylglucosamine transferase (rxn03408), EC 2.4.1.227
   UDP-N-acetylglucosamine + Undecaprenyl-diphospho-N-acetylmuramoyl-L-alanyl-D-glutamyl-meso-2-6-diaminopimeloyl-D-alanyl-D-alanine <=> UDP + Undecaprenyl-diphospho-N-acetylmuramoyl--N-acetylglucosamine-L-ala-D-glu-meso-2-6-diaminopimeloyl-D-ala-D-ala  (cytosol)

6. UDP-N-acetylglucosamine-N-acetylmuramyl-(pentapeptide)pyrophosphoryl-undecaprenol N-acetylglucosamine transferase (rxn03933), EC 2.4.1.227
   UDP-N-acetylglucosamine + MurAc(oyl-L-Ala-D-gamma-Glu-L-Lys-D-Ala-D-Ala)-diphospho- undecaprenol <=> UDP + Undecaprenyl-diphospho-N-acetylmuramoyl-(N-acetylglucosamine)-L-alanyl-gamma-D-glutamyl-L-lysyl-D-alanyl-D-alanine  (cytosol)

7. Undecaprenyl-diphospho-N-acetylmuramoyl-(N-acetylglucosamine)- (rxn03407), EC 6.3.1.2
   ATP + NH3 + Undecaprenyl-diphospho-N-acetylmuramoyl-(N-acetylglucosamine)-L-alanyl-gamma-D-glutamyl-L-lysyl-D-alanyl-D-alanine => ADP + Phosphate + H+ + Undecaprenyl-diphospho-N-acetylmuramoyl-(N-acetylglucosamine)-L-alanyl-D-isoglutaminyl-L-lysyl-D-alanyl-D-alanine  (cytosol)

8. Undecaprenyl-diphosphate phosphohydrolase (rxn03901), EC 3.6.1.27
   H2O + Bactoprenyl diphosphate => Phosphate + H+ + Undecaprenylphosphate  (cytosol)